SRR9220139.asm1 (Gibbons-Lab/2021_microbiome_course_data): Folate biosynthesis
Organism: an organism or community that the file does not name
5 reactions and 5 genes.
The model file names no subsystems; reactions are grouped by the subsystem or pathway that their identifiers have in BiGG, VMH, KEGG or MetaCyc, so a group may be only a fragment of its pathway.

- Folate + H+ + NADH → 7,8-Dihydrofolate + NAD+ in the cytosol. Dihydrofolate:NAD+ oxidoreductase (EC 1.5.1.3), encoded by k141_262_47 or k141_263_63.
- Dihydroneopterin → 2 Amino 4 hydroxy 6 hydroxymethyl 7 8 dihydropteridine + Glycolaldehyde in the cytosol. Dihydroneopterin aldolase, encoded by k141_30_9 or k141_55_21.
- 2 Amino 4 hydroxy 6 hydroxymethyl 7 8 dihydropteridine + 4-Aminobenzoate → Dihydropteroate + H2O in the cytosol. Dihydropteroate synthase, encoded by k141_88_46.
- Folate + 2 H+ + 2 NADH → 2 NAD+ + 5,6,7,8-Tetrahydrofolate in the cytosol. 5,6,7,8-Tetrahydrofolate:NAD+ oxidoreductase (EC 1.5.1.3), encoded by k141_262_47 or k141_263_63.
- Folate + 2 H+ + 2 NADPH → 2 NADP+ + 5,6,7,8-Tetrahydrofolate in the cytosol. 5,6,7,8-Tetrahydrofolate:NADP+ oxidoreductase (EC 1.5.1.3), encoded by k141_262_47 or k141_263_63.